AGORA2 Streptococcus mutans GS 5: Biotin metabolism
Organism: Streptococcus mutans GS 5
3 reactions and 5 genes.

1. 8-amino-7-oxononanoate synthase, EC 2.3.1.47
   L-alanine + H+ + Pimeloyl-CoA <-> 8-Amino-7-oxononanoate + CO2 + CoA  (cytosol)
   MetaNetX MNXR733

2. adenosylmethionine-8-amino-7-oxononanoate transaminase, EC 2.6.1.62
   8-Amino-7-oxononanoate + S-Adenosyl-L-methionine <-> S-Adenosyl-4-methylthio-2-oxobutanoate + 7,8-Diaminononanoate  (cytosol)
   Genes: 1198676.3.311.peg
   MetaNetX MNXR700

3. biotin-carboxyl-carrier-protein:carbon-dioxide ligase (ADP-forming)
   Holocarboxylase (biotin covalent bound to Lys residue of apoC) + ATP + Bicarbonate -> ADP + Carboxybiotin-carboxyl-carrier protein + H+ + phosphate  (cytosol)
   Genes: (unknown gene and SMUGS5_RS07110 and SMUGS5_RS07840 and SMUGS5_RS07830) or WP_014834777.1

Genes: 1198676.3.311.peg, SMUGS5_RS07110, SMUGS5_RS07840, SMUGS5_RS07830, WP_014834777.1